A KEGG organism pathway
Organism: Chthonomonas calidirosea (Prokaryotes > Bacteria > Armatimonadota > Chthonomonas) (part 5 of 6)
Genes are placed on KEGG's reference pathway by orthology. The organism may not use every step.

## Further reactions
- 3-Oxostearoyl-[acp] <=> (3R)-3-Hydroxyoctadecanoyl-[acyl-carrier protein]. 3-Oxostearoyl-[acp] + NADPH + H+ <=> (3R)-3-Hydroxyoctadecanoyl-[acyl-carrier protein] + NADP+ (R07763, EC 1.1.1.100). Catalysed by 3-oxoacyl-[acyl-carrier protein] reductase: CCALI_00238, CCALI_00441, CCALI_01037, CCALI_01618.
- (3R)-3-Hydroxyoctadecanoyl-[acyl-carrier protein] <=> (2E)-Octadecenoyl-[acp]. (3R)-3-Hydroxyoctadecanoyl-[acyl-carrier protein] <=> (2E)-Octadecenoyl-[acp] + H2O (R07764, EC 2.3.1.-, 4.2.1.-). Catalysed by 3-hydroxyacyl-[acyl-carrier-protein] dehydratase: CCALI_02230.
- (2E)-Octadecenoyl-[acp] <=> Octadecanoyl-[acyl-carrier protein]. (2E)-Octadecenoyl-[acp] + NADH + H+ <=> Octadecanoyl-[acyl-carrier protein] + NAD+ (R07765, EC 1.3.1.9). Catalysed by enoyl-[acyl-carrier protein] reductase I: CCALI_00466.
- Retinol <=> Retinal. Retinol + NAD+ <=> Retinal + NADH + H+ (R02124, EC 1.1.1.1). Catalysed by alcohol dehydrogenase, propanol-preferring: CCALI_01155.
- 3-Oxopropanoate <=> beta-Alanine. beta-Alanine + 2-Oxoglutarate <=> 3-Oxopropanoate + L-Glutamate (R00908, EC 2.6.1.19). Catalysed by 4-aminobutyrate aminotransferase: CCALI_01387.
- Propanoyl-CoA <=> 2-Methylacetoacetyl-CoA. Propanoyl-CoA + Acetyl-CoA <=> CoA + 2-Methylacetoacetyl-CoA (R00927, EC 2.3.1.16). Catalysed by acetyl-CoA acyltransferase: CCALI_02776.
- 2,5-Dichloro-4-oxohex-2-enedioate <=> 2,5-Dichloro-carboxymethylenebut-2-en-4-olide. 2,5-Dichloro-carboxymethylenebut-2-en-4-olide + H2O <=> 2,5-Dichloro-4-oxohex-2-enedioate (R06835, EC 3.1.1.45). Catalysed by carboxymethylenebutenolidase: CCALI_01686.
- L-Glutamate <=> L-Glutamine. L-Glutamine + H2O <=> L-Glutamate + Ammonia (R00256, EC 3.5.1.2, 6.3.5.5). Catalysed by carbamoyl-phosphate synthase large subunit: CCALI_00107, CCALI_00110; carbamoyl-phosphate synthase small subunit: CCALI_00114; phosphoribosylformylglycinamidine synthase subunit PurQ / glutaminase: CCALI_00786.
- L-Glutamate <=> D-Glutamate (R00260, EC 5.1.1.3). Catalysed by glutamate racemase: CCALI_01480.
- 2-Oxoglutarate <=> L-Glutamate. 2 L-Glutamate + NADP+ <=> L-Glutamine + 2-Oxoglutarate + NADPH + H+ (R00114, EC 1.4.1.13). Catalysed by glutamate synthase (NADPH) small chain: CCALI_02688.
- L-Glutamate <=> (S)-1-Pyrroline-5-carboxylate. (S)-1-Pyrroline-5-carboxylate + NAD+ + 2 H2O <=> L-Glutamate + NADH + H+ (R00707, EC 1.2.1.88). Catalysed by 1-pyrroline-5-carboxylate dehydrogenase: CCALI_00130.
- 2-Oxoglutarate <=> L-Glutamate. L-Glutamate + NAD+ + H2O <=> 2-Oxoglutarate + Ammonia + NADH + H+ (R00243, EC 1.4.1.3). Catalysed by glutamate dehydrogenase (NAD(P)+): CCALI_00041.
- (4R)-4-Hydroxy-2-oxoglutarate <=> L-erythro-4-Hydroxyglutamate. L-erythro-4-Hydroxyglutamate + 2-Oxoglutarate <=> (4R)-4-Hydroxy-2-oxoglutarate + L-Glutamate (R05052, EC 2.6.1.1). Catalysed by aspartate aminotransferase: CCALI_00816.
- L-erythro-4-Hydroxyglutamate <=> L-1-Pyrroline-3-hydroxy-5-carboxylate. L-1-Pyrroline-3-hydroxy-5-carboxylate + NAD+ + 2 H2O <=> L-erythro-4-Hydroxyglutamate + NADH + H+ (R04444, EC 1.2.1.88). Catalysed by 1-pyrroline-5-carboxylate dehydrogenase: CCALI_00130.
- L-erythro-4-Hydroxyglutamate <=> L-1-Pyrroline-3-hydroxy-5-carboxylate. L-1-Pyrroline-3-hydroxy-5-carboxylate + NADP+ + 2 H2O <=> L-erythro-4-Hydroxyglutamate + NADPH + H+ (R04445, EC 1.2.1.88). Catalysed by 1-pyrroline-5-carboxylate dehydrogenase: CCALI_00130.
- L-erythro-4-Hydroxyglutamate <=> L-4-Hydroxyglutamate semialdehyde. L-erythro-4-Hydroxyglutamate + NADH + H+ <=> L-4-Hydroxyglutamate semialdehyde + NAD+ + H2O (R05051, EC 1.2.1.88). Catalysed by 1-pyrroline-5-carboxylate dehydrogenase: CCALI_00130.
- Glyoxylate <=> Glycolate. Glycolate + Acceptor <=> Glyoxylate + Reduced acceptor (R00476, EC 1.1.99.14). Catalysed by glycolate dehydrogenase FAD-linked subunit: CCALI_01855; glycolate dehydrogenase FAD-binding subunit: CCALI_00298; glycolate dehydrogenase iron-sulfur subunit: CCALI_00166.
- L-Serine + Glyoxylate <=> Glycine + Hydroxypyruvate. L-Serine + Pyruvate <=> Hydroxypyruvate + L-Alanine (R00585, EC 2.6.1.51). Catalysed by alanine-glyoxylate transaminase / serine-glyoxylate transaminase / serine-pyruvate transaminase: CCALI_00465.
- Hydroxypyruvate <=> 2-Hydroxy-3-oxopropanoate (R01394, EC 5.3.1.22). Catalysed by hydroxypyruvate isomerase: CCALI_00161.
- Glycine <=> L-2-Amino-3-oxobutanoic acid. Acetyl-CoA + Glycine <=> CoA + L-2-Amino-3-oxobutanoic acid (R00371, EC 2.3.1.29). Catalysed by glycine C-acetyltransferase: CCALI_01271.
- Glycine <=> L-Threonine. L-Threonine <=> Glycine + Acetaldehyde (R00751, EC 4.1.2.48). Catalysed by threonine aldolase: CCALI_01096.
- L-Threonine <=> L-2-Amino-3-oxobutanoic acid. L-Threonine + NAD+ <=> L-2-Amino-3-oxobutanoic acid + NADH + H+ (R01465, EC 1.1.1.103). Catalysed by threonine 3-dehydrogenase: CCALI_01923.
- Acetate <=> Acetyl adenylate. ATP + Acetate <=> Diphosphate + Acetyl adenylate (R00316, EC 6.2.1.1). Catalysed by acetyl-CoA synthetase: CCALI_01380.
- Acetyl adenylate <=> Acetyl-CoA. Acetyl adenylate + CoA <=> AMP + Acetyl-CoA (R00236, EC 6.2.1.1). Catalysed by acetyl-CoA synthetase: CCALI_01380.
- alpha-D-Ribose 1,2-cyclic phosphate 5-phosphate <=> D-Ribose 1,5-bisphosphate. alpha-D-Ribose 1,2-cyclic phosphate 5-phosphate + H2O <=> D-Ribose 1,5-bisphosphate (R10205, EC 3.1.4.55). Catalysed by phosphoribosyl 1,2-cyclic phosphate phosphodiesterase: CCALI_01504, CCALI_02144.
- Pyruvate <=> Acetyl-CoA. Pyruvate + CoA + NAD+ <=> Acetyl-CoA + CO2 + NADH + H+ (R00209, EC 1.2.1.104). Catalysed by pyruvate dehydrogenase E1 component subunit alpha: CCALI_01203; pyruvate dehydrogenase E1 component subunit beta: CCALI_01202; dihydrolipoyl dehydrogenase: CCALI_00365; pyruvate dehydrogenase E2 component (dihydrolipoyllysine-residue acetyltransferase): CCALI_01201, CCALI_02192.
- Pyruvate <=> L-Cysteine. L-Cysteine + H2O <=> Hydrogen sulfide + Pyruvate + Ammonia (R00782, EC 4.4.1.1). Catalysed by cystathionine gamma-lyase: CCALI_02068.
- L-Cystine <=> Thiocysteine. L-Cystine + H2O <=> Pyruvate + Ammonia + Thiocysteine (R02408, EC 4.4.1.1). Catalysed by cystathionine gamma-lyase: CCALI_02068.
- L-Cysteate <=> 3-Sulfopyruvate. L-Cysteate + 2-Oxoglutarate <=> 3-Sulfopyruvate + L-Glutamate (R02433, EC 2.6.1.1). Catalysed by aspartate aminotransferase: CCALI_00816.
- D-Alanine <=> D-Alanyl-D-alanine. ATP + 2 D-Alanine <=> ADP + Orthophosphate + D-Alanyl-D-alanine (R01150, EC 6.3.2.4). Catalysed by D-alanine-D-alanine ligase: CCALI_00974.
- Pyruvate <=> Mercaptopyruvate. Mercaptopyruvate + Thioredoxin <=> Hydrogen sulfide + Pyruvate + Thioredoxin disulfide (R03105, EC 2.8.1.2). Catalysed by thiosulfate/3-mercaptopyruvate sulfurtransferase: CCALI_02773.
- 3-Sulfinylpyruvate <=> 3-Sulfino-L-alanine. 3-Sulfino-L-alanine + 2-Oxoglutarate <=> 3-Sulfinylpyruvate + L-Glutamate (R02619, EC 2.6.1.1). Catalysed by aspartate aminotransferase: CCALI_00816.
- L-Cysteine + [Enzyme]-cysteine <=> [Enzyme]-S-sulfanylcysteine. [Enzyme]-cysteine + L-Cysteine <=> [Enzyme]-S-sulfanylcysteine + L-Alanine (R07460, EC 2.8.1.7). Catalysed by cysteine desulfurase: CCALI_00980, CCALI_01293.
- Mercaptopyruvate <=> L-Cysteine. L-Cysteine + 2-Oxoglutarate <=> Mercaptopyruvate + Glutamate (R00896, EC 2.6.1.1). Catalysed by aspartate aminotransferase: CCALI_00816.
- Phosphoenolpyruvate <=> Pyruvate. Nucleoside triphosphate + Pyruvate <=> NDP + Phosphoenolpyruvate (R02320, EC 2.7.1.40). Catalysed by pyruvate kinase: CCALI_02546.
- Oxaloacetate <=> L-Aspartate. L-Aspartate + H2O + Oxygen <=> Oxaloacetate + Ammonia + Hydrogen peroxide (R00357, EC 1.4.3.16). Catalysed by L-aspartate oxidase: CCALI_00938.
- 2-Oxoglutarate <=> Succinyl-CoA. 2-Oxoglutarate + CoA + NAD+ <=> Succinyl-CoA + CO2 + NADH + H+ (R08549, EC 1.2.1.105). Catalysed by 2-oxoglutarate dehydrogenase E1 component: CCALI_01643; dihydrolipoyl dehydrogenase: CCALI_00365; 2-oxoglutarate dehydrogenase E2 component (dihydrolipoamide succinyltransferase): CCALI_01642.
- D-Glutamate <=> D-Glutamine. D-Glutamine + H2O <=> D-Glutamate + Ammonia (R01579, EC 3.5.1.2). Catalysed by phosphoribosylformylglycinamidine synthase subunit PurQ / glutaminase: CCALI_00786.
- 5'-S-Methyl-5'-thioinosine <=> S-Methyl-5-thio-D-ribose 1-phosphate. 5'-S-Methyl-5'-thioinosine + Orthophosphate <=> Hypoxanthine + S-Methyl-5-thio-D-ribose 1-phosphate (R09668, EC 2.4.2.44). Catalysed by 5'-methylthioinosine phosphorylase: CCALI_00412.
- Phenylpyruvate <=> 2-Hydroxyphenylacetate. Phenylpyruvate + Oxygen <=> 2-Hydroxyphenylacetate + CO2 (R01372, EC 1.13.11.27). Catalysed by 4-hydroxyphenylpyruvate dioxygenase: CCALI_02623.
- L-Phenylalanine <=> L-Tyrosine. Tetrahydrobiopterin + L-Phenylalanine + Oxygen <=> Dihydrobiopterin + L-Tyrosine + H2O (R01795, EC 1.14.16.1). Catalysed by phenylalanine-4-hydroxylase: CCALI_01261.
- Mandelonitrile <=> Prunasin. Prunasin + H2O <=> Mandelonitrile + D-Glucose (R02558, EC 3.2.1.21). Catalysed by beta-glucosidase: CCALI_00761.
- Prunasin <=> Amygdalin. Prunasin + D-Glucose <=> Amygdalin + H2O (R02985, EC 3.2.1.21). Catalysed by beta-glucosidase: CCALI_00761.
- Isoquercitrin <=> Rutin. Rutin + H2O <=> Isoquercitrin + beta-L-Rhamnose (R13063, EC 3.2.1.40). Catalysed by alpha-L-rhamnosidase: CCALI_02048.
- Quercetin <=> Isoquercitrin. Isoquercitrin + H2O <=> Quercetin + beta-D-Glucose (R13065, EC 3.2.1.21). Catalysed by beta-glucosidase: CCALI_00761.
- Itaconate <=> Itaconyl-CoA. ATP + Itaconate + CoA <=> ADP + Orthophosphate + Itaconyl-CoA (R02404, EC 6.2.1.5). Catalysed by succinyl-CoA synthetase alpha subunit: CCALI_02842; succinyl-CoA synthetase beta subunit: CCALI_00651.
- D-Fructose 6-phosphate <=> D-Fructose 1,6-bisphosphate. Diphosphate + D-Fructose 6-phosphate <=> Orthophosphate + D-Fructose 1,6-bisphosphate (R00764, EC 2.7.1.90). Catalysed by ATP-dependent phosphofructokinase / diphosphate-dependent phosphofructokinase: CCALI_01375.
- GTP <=> Guanosine 3'-diphosphate 5'-triphosphate. ATP + GTP <=> AMP + Guanosine 3'-diphosphate 5'-triphosphate (R00429, EC 2.7.6.5). Catalysed by GTP diphosphokinase / guanosine-3',5'-bis(diphosphate) 3'-diphosphatase: CCALI_02043.
- Guanosine 3'-diphosphate 5'-triphosphate <=> Guanosine 3',5'-bis(diphosphate). Guanosine 3'-diphosphate 5'-triphosphate + H2O <=> Guanosine 3',5'-bis(diphosphate) + Orthophosphate (R03409, EC 3.6.1.11, 3.6.1.40). Catalysed by exopolyphosphatase / guanosine-5'-triphosphate,3'-diphosphate pyrophosphatase: CCALI_01156, CCALI_02915.
- Guanosine 3',5'-bis(diphosphate) <=> GDP. Guanosine 3',5'-bis(diphosphate) + H2O <=> GDP + Diphosphate (R00336, EC 3.1.7.2). Catalysed by GTP diphosphokinase / guanosine-3',5'-bis(diphosphate) 3'-diphosphatase: CCALI_02043.
- GDP <=> GTP. GTP + Pyruvate <=> GDP + Phosphoenolpyruvate (R00430, EC 2.7.1.40). Catalysed by pyruvate kinase: CCALI_02546.
- Guanine <=> GMP. GMP + Diphosphate <=> Guanine + 5-Phospho-alpha-D-ribose 1-diphosphate (R01229, EC 2.4.2.8). Catalysed by hypoxanthine phosphoribosyltransferase: CCALI_00431.
- Xanthine <=> Xanthosine 5'-phosphate. Xanthosine 5'-phosphate + Diphosphate <=> Xanthine + 5-Phospho-alpha-D-ribose 1-diphosphate (R02142, EC 2.4.2.8). Catalysed by hypoxanthine phosphoribosyltransferase: CCALI_00431.
- Xanthosine 5'-phosphate <=> Xanthosine. Xanthosine 5'-phosphate + H2O <=> Xanthosine + Orthophosphate (R02719, EC 3.1.3.5). Catalysed by 5'/3'-nucleotidase: CCALI_02544.
- dGTP <=> dGMP. dGTP + H2O <=> dGMP + Diphosphate (R01855, EC 3.6.1.-). Catalysed by XTP/dITP diphosphohydrolase: CCALI_00385.
- dGTP <=> Deoxyguanosine. dGTP + H2O <=> Deoxyguanosine + Triphosphate (R01856, EC 3.1.5.1). Catalysed by dGTPase: CCALI_00493.
- Deoxyguanosine <=> dGMP. dGMP + H2O <=> Deoxyguanosine + Orthophosphate (R01968, EC 3.1.3.5). Catalysed by 5'/3'-nucleotidase: CCALI_02544.
- Tetrahydrofolate <=> Folinic acid. Folinic acid + L-Glutamate <=> Tetrahydrofolate + N-Formyl-L-glutamate (R03189, EC 2.1.2.5). Catalysed by glutamate formiminotransferase / 5-formyltetrahydrofolate cyclo-ligase: CCALI_01998.
- Folinic acid <=> 5,10-Methenyltetrahydrofolate. ATP + Folinic acid + H+ <=> ADP + Orthophosphate + 5,10-Methenyltetrahydrofolate (R02301, EC 6.3.3.2). Catalysed by glutamate formiminotransferase / 5-formyltetrahydrofolate cyclo-ligase: CCALI_01998.
- Tetrahydrofolate <=> 10-Formyltetrahydrofolate. L-Methionyl-tRNA + 10-Formyltetrahydrofolate <=> Tetrahydrofolate + N-Formylmethionyl-tRNA (R03940, EC 2.1.2.9). Catalysed by methionyl-tRNA formyltransferase: CCALI_01074.
- Tetrahydrofolate <=> 5,10-Methenyltetrahydrofolate. 5'-Phosphoribosylglycinamide + 5,10-Methenyltetrahydrofolate + H2O <=> 5'-Phosphoribosyl-N-formylglycinamide + Tetrahydrofolate (R04326, EC 2.1.2.2). Catalysed by phosphoribosylglycinamide formyltransferase 1: CCALI_00479.
- Methanethiol <=> Hydrogen sulfide. Methanethiol + Oxygen + H2O <=> Hydrogen sulfide + Formaldehyde + Hydrogen peroxide (R01851, EC 1.8.3.4). Catalysed by methanethiol oxidase: CCALI_01732.
- Thiosulfate <=> Sulfite. Thiosulfate + Cyanide ion <=> Sulfite + Thiocyanate (R01931, EC 2.8.1.1). Catalysed by thiosulfate/3-mercaptopyruvate sulfurtransferase: CCALI_02773.
- Adenylyl sulfate <=> P1,P4-Bis(5'-adenosyl)tetraphosphate. Adenylyl sulfate + ATP <=> Sulfate + P1,P4-Bis(5'-adenosyl)tetraphosphate (R01618, EC 2.7.7.53). Catalysed by ATP adenylyltransferase: CCALI_02025.
- AMP <=> Adenine. AMP + Diphosphate <=> Adenine + 5-Phospho-alpha-D-ribose 1-diphosphate (R00190, EC 2.4.2.7). Catalysed by adenine phosphoribosyltransferase: CCALI_00674.
- P1,P4-Bis(5'-adenosyl)tetraphosphate <=> ADP. ADP + ATP <=> Orthophosphate + P1,P4-Bis(5'-adenosyl)tetraphosphate (R00126, EC 2.7.7.53). Catalysed by ATP adenylyltransferase: CCALI_02025.
- dATP <=> dADP. dATP + Pyruvate <=> dADP + Phosphoenolpyruvate (R01138, EC 2.7.1.40). Catalysed by pyruvate kinase: CCALI_02546.
- dADP <=> dAMP. ATP + dAMP <=> ADP + dADP (R01547, EC 2.7.4.3). Catalysed by adenylate kinase: CCALI_02884.
- dAMP <=> Deoxyadenosine. dAMP + H2O <=> Deoxyadenosine + Orthophosphate (R02088, EC 3.1.3.5). Catalysed by 5'/3'-nucleotidase: CCALI_02544.
- Deoxyadenosine <=> Deoxyinosine. Deoxyadenosine + H2O <=> Deoxyinosine + Ammonia (R02556, EC 3.5.4.4). Catalysed by adenosine deaminase: CCALI_01070.
- Cob(I)yrinate a,c diamide <=> Adenosyl cobyrinate a,c diamide. Cob(I)yrinate a,c diamide + ATP <=> Adenosyl cobyrinate a,c diamide + Triphosphate (R05220, EC 2.5.1.17). Catalysed by cob(I)alamin adenosyltransferase: CCALI_02176.
- 1-(5'-Phosphoribosyl)-5-amino-4-imidazolecarboxamide <=> 5-Amino-4-imidazolecarboxyamide. 1-(5'-Phosphoribosyl)-5-amino-4-imidazolecarboxamide + Diphosphate <=> 5-Amino-4-imidazolecarboxyamide + 5-Phospho-alpha-D-ribose 1-diphosphate (R04378, EC 2.4.2.7). Catalysed by adenine phosphoribosyltransferase: CCALI_00674.
- IMP <=> Hypoxanthine. IMP + Diphosphate <=> Hypoxanthine + 5-Phospho-alpha-D-ribose 1-diphosphate (R01132, EC 2.4.2.8). Catalysed by hypoxanthine phosphoribosyltransferase: CCALI_00431.
- Dimethylallyl diphosphate <=> tRNA containing 6-isopentenyladenosine. Dimethylallyl diphosphate + tRNA adenine <=> Diphosphate + tRNA containing 6-isopentenyladenosine (R01122, EC 2.5.1.75). Catalysed by tRNA dimethylallyltransferase: CCALI_00458.
- 3-Methyl-2-oxobutanoic acid <=> [Dihydrolipoyllysine-residue (2-methylpropanoyl)transferase] S-(2-methylpropanoyl)dihydrolipoyllysine. 3-Methyl-2-oxobutanoic acid + Enzyme N6-(lipoyl)lysine <=> [Dihydrolipoyllysine-residue (2-methylpropanoyl)transferase] S-(2-methylpropanoyl)dihydrolipoyllysine + CO2 (R01701, EC 1.2.4.4). Catalysed by 2-oxoisovalerate dehydrogenase E1 component: CCALI_01287, CCALI_01594.
- 2-Oxobutanoate <=> 2-(alpha-Hydroxypropyl)thiamine diphosphate. 2-Oxobutanoate + Thiamin diphosphate <=> 2-(alpha-Hydroxypropyl)thiamine diphosphate + CO2 (R10996, EC 1.2.4.4). Catalysed by 2-oxoisovalerate dehydrogenase E1 component: CCALI_01287, CCALI_01594.
- 2-(alpha-Hydroxypropyl)thiamine diphosphate <=> Enzyme N6-(S-propyldihydrolipoyl)lysine. 2-(alpha-Hydroxypropyl)thiamine diphosphate + Enzyme N6-(lipoyl)lysine <=> Enzyme N6-(S-propyldihydrolipoyl)lysine + Thiamin diphosphate (R10997, EC 1.2.4.4). Catalysed by 2-oxoisovalerate dehydrogenase E1 component: CCALI_01287, CCALI_01594.
- (S)-3-Methyl-2-oxopentanoic acid <=> [Dihydrolipoyllysine-residue (2-methylpropanoyl)transferase] S-(2-methylbutanoyl)dihydrolipoyllysine. (S)-3-Methyl-2-oxopentanoic acid + Enzyme N6-(lipoyl)lysine <=> [Dihydrolipoyllysine-residue (2-methylpropanoyl)transferase] S-(2-methylbutanoyl)dihydrolipoyllysine + CO2 (R04225, EC 1.2.4.4). Catalysed by 2-oxoisovalerate dehydrogenase E1 component: CCALI_01287, CCALI_01594.
- alpha-D-Glucose <=> D-Fructose (R00878, EC 5.3.1.5). Catalysed by xylose isomerase: CCALI_00711, CCALI_01151.
- D-Fructose 1-phosphate <=> Glycerone phosphate. D-Fructose 1-phosphate <=> Glycerone phosphate + D-Glyceraldehyde (R02568, EC 4.1.2.13). Catalysed by fructose-bisphosphate aldolase, class II: CCALI_02734; fructose-bisphosphate aldolase, class I: CCALI_01682.
- beta-D-Glucose <=> beta-D-Glucose 6-phosphate. ATP + beta-D-Glucose <=> ADP + beta-D-Glucose 6-phosphate (R01600, EC 2.7.1.2). Catalysed by glucokinase: CCALI_00205, CCALI_02839.
- CTP <=> CMP. CTP + H2O <=> CMP + Diphosphate (R00515, EC 3.6.1.-). Catalysed by nucleoside triphosphate pyrophosphatase: CCALI_01786.
- CMP <=> Cytidine. CMP + H2O <=> Cytidine + Orthophosphate (R00511, EC 3.1.3.5). Catalysed by 5'/3'-nucleotidase: CCALI_02544.
- Cytidine <=> Uridine. Cytidine + H2O <=> Uridine + Ammonia (R01878, EC 3.5.4.5). Catalysed by cytidine deaminase: CCALI_01919.
- Cytidine <=> Cytosine. Cytidine + Orthophosphate <=> Cytosine + alpha-D-Ribose 1-phosphate (R02296, EC 2.4.2.2). Catalysed by pyrimidine-nucleoside phosphorylase: CCALI_00823.
- CMP <=> Cytidine. ATP + Cytidine <=> ADP + CMP (R00513, EC 2.7.1.48). Catalysed by uridine kinase: CCALI_00065.
- CMP <=> Cytidine. UTP + Cytidine <=> UDP + CMP (R00516). Catalysed by uridine kinase: CCALI_00065.
- CMP <=> Cytidine. GTP + Cytidine <=> GDP + CMP (R00517, EC 2.7.1.48). Catalysed by uridine kinase: CCALI_00065.
- CMP <=> Cytidine. dATP + Cytidine <=> dADP + CMP (R01548). Catalysed by uridine kinase: CCALI_00065.
- CMP <=> Cytidine. dGTP + Cytidine <=> dGDP + CMP (R02091). Catalysed by uridine kinase: CCALI_00065.
- CMP <=> Cytidine. dCTP + Cytidine <=> dCDP + CMP (R02371). Catalysed by uridine kinase: CCALI_00065.
- CMP <=> Cytidine. dUTP + Cytidine <=> dUDP + CMP (R02372). Catalysed by uridine kinase: CCALI_00065.
- CDP <=> CMP. ATP + CMP <=> ADP + CDP (R00512, EC 2.7.4.25). Catalysed by CMP/dCMP kinase: CCALI_02614.
- dCTP <=> dUTP. dCTP + H2O <=> dUTP + Ammonia (R02325, EC 3.5.4.13). Catalysed by dCTP deaminase: CCALI_00636.
- dUDP <=> dUMP. ATP + dUMP <=> ADP + dUDP (R02098, EC 2.7.4.9). Catalysed by dTMP kinase: CCALI_02116.
- L-Serine <=> 5,10-Methylenetetrahydromethanopterin. L-Serine + 5,6,7,8-Tetrahydromethanopterin <=> 5,10-Methylenetetrahydromethanopterin + Glycine + H2O (R09099, EC 2.1.2.1). Catalysed by glycine hydroxymethyltransferase: CCALI_02644.
- Heme <=> Heme O. Heme + H2O + trans,trans-Farnesyl diphosphate <=> Heme O + Diphosphate (R07411, EC 2.5.1.141). Catalysed by heme o synthase: CCALI_01278.
- Heme O <=> Heme A. Heme O + H2O + 2 Acceptor <=> Heme A + 2 Reduced acceptor (R07412, EC 1.17.99.9). Catalysed by heme a synthase: CCALI_01277.
- alpha-D-Ribose 1-phosphate <=> D-Ribose 5-phosphate (R01057, EC 5.4.2.7). Catalysed by phosphopentomutase: CCALI_02604.
- UMP <=> UTP. UTP + H2O <=> UMP + Diphosphate (R00662, EC 3.6.1.-). Catalysed by nucleoside triphosphate pyrophosphatase: CCALI_01786.
- UMP <=> Uridine. UMP + H2O <=> Uridine + Orthophosphate (R00963, EC 3.1.3.5). Catalysed by 5'/3'-nucleotidase: CCALI_02544.
- UMP <=> Uracil. UMP + Diphosphate <=> Uracil + 5-Phospho-alpha-D-ribose 1-diphosphate (R00966, EC 2.4.2.9). Catalysed by uracil phosphoribosyltransferase: CCALI_02616; pyrimidine operon attenuation protein / uracil phosphoribosyltransferase: CCALI_00118.
- UMP <=> Uridine. UTP + Uridine <=> UDP + UMP (R00967). Catalysed by uridine kinase: CCALI_00065.
- UMP <=> Uridine. GTP + Uridine <=> GDP + UMP (R00968, EC 2.7.1.48). Catalysed by uridine kinase: CCALI_00065.
- UMP <=> Uridine. ITP + Uridine <=> IDP + UMP (R00970). Catalysed by uridine kinase: CCALI_00065.
- UMP <=> Uridine. dGTP + Uridine <=> dGDP + UMP (R01880). Catalysed by uridine kinase: CCALI_00065.
- UMP <=> Uridine. dTTP + Uridine <=> dTDP + UMP (R02097). Catalysed by uridine kinase: CCALI_00065.
- UMP <=> Uridine. dCTP + Uridine <=> dCDP + UMP (R02327). Catalysed by uridine kinase: CCALI_00065.
- UMP <=> Uridine. dUTP + Uridine <=> dUDP + UMP (R02332). Catalysed by uridine kinase: CCALI_00065.
- Thiamin diphosphate <=> Thiamin monophosphate. Thiamin diphosphate + H2O <=> Thiamin monophosphate + Orthophosphate (R00615, EC 3.6.1.-). Catalysed by ribosome biogenesis GTPase / thiamine phosphate phosphatase: CCALI_01898.
- Thiamin diphosphate <=> Thiamin triphosphate. Thiamin diphosphate + ADP <=> Thiamin triphosphate + AMP (R11319, EC 2.7.4.3). Catalysed by adenylate kinase: CCALI_02884.
- Inositol 1-phosphate <=> myo-Inositol. Inositol 1-phosphate + H2O <=> myo-Inositol + Orthophosphate (R01185, EC 3.1.3.25). Catalysed by myo-inositol-1(or 4)-monophosphatase: CCALI_00323, CCALI_01110.
- Triacylated phosphatidyl-myo-inositol monomannoside <=> Triacylated phosphatidyl-myo-inositol dimannoside. GDP-D-mannose + Triacylated phosphatidyl-myo-inositol monomannoside <=> GDP + Triacylated phosphatidyl-myo-inositol dimannoside (R12041, EC 2.4.1.346). Catalysed by phosphatidyl-myo-inositol dimannoside synthase: CCALI_02419.
- Phosphatidyl-myo-inositol monomannoside <=> Phosphatidyl-myo-inositol dimannoside. GDP-D-mannose + Phosphatidyl-myo-inositol monomannoside <=> GDP + Phosphatidyl-myo-inositol dimannoside (R12040, EC 2.4.1.346). Catalysed by phosphatidyl-myo-inositol dimannoside synthase: CCALI_02419.
- Menaquinone <=> Menaquinol. Menaquinone + H+ + NADH <=> Menaquinol + NAD+ (R02964, EC 1.6.5.2). Catalysed by NAD(P)H dehydrogenase (quinone): CCALI_00500.
- 2-Polyprenyl-6-methoxy-1,4-benzoquinone <=> 2-Polyprenyl-3-methyl-6-methoxy-1,4-benzoquinone. 2-Polyprenyl-6-methoxy-1,4-benzoquinone + S-Adenosyl-L-methionine <=> 2-Polyprenyl-3-methyl-6-methoxy-1,4-benzoquinone + S-Adenosyl-L-homocysteine (R08774). Catalysed by demethylmenaquinone methyltransferase / 2-methoxy-6-polyprenyl-1,4-benzoquinol methylase: CCALI_01630.
- Links Ubiquinol and Ubiquinone. 2 Ubiquinol + Oxygen + 4 H+ <=> 2 Ubiquinone + 2 H2O + 4 H+ (R11325, EC 7.1.1.7). Catalysed by cytochrome bd ubiquinol oxidase subunit I: CCALI_01834; cytochrome bd ubiquinol oxidase subunit II: CCALI_01833.
- meso-2,6-Diaminoheptanedioate <=> UDP-N-acetylmuramoyl-L-alanyl-gamma-D-glutamyl-meso-2,6-diaminopimelate. ATP + UDP-N-acetylmuramoyl-L-alanyl-D-glutamate + meso-2,6-Diaminoheptanedioate <=> ADP + Orthophosphate + UDP-N-acetylmuramoyl-L-alanyl-gamma-D-glutamyl-meso-2,6-diaminopimelate (R02788, EC 6.3.2.13). Catalysed by UDP-N-acetylmuramoyl-L-alanyl-D-glutamate--2,6-diaminopimelate ligase: CCALI_00967.
- UDP-N-acetylmuramoyl-L-alanyl-gamma-D-glutamyl-meso-2,6-diaminopimelate <=> UDP-N-acetylmuramoyl-L-alanyl-D-glutamyl-6-carboxy-L-lysyl-D-alanyl-D-alanine. ATP + UDP-N-acetylmuramoyl-L-alanyl-gamma-D-glutamyl-meso-2,6-diaminopimelate + D-Alanyl-D-alanine <=> ADP + Orthophosphate + UDP-N-acetylmuramoyl-L-alanyl-D-glutamyl-6-carboxy-L-lysyl-D-alanyl-D-alanine (R04617, EC 6.3.2.10). Catalysed by UDP-N-acetylmuramoyl-tripeptide--D-alanyl-D-alanine ligase: CCALI_00968.
- UDP-N-acetylmuramoyl-L-alanyl-D-glutamyl-6-carboxy-L-lysyl-D-alanyl-D-alanine <=> Undecaprenyl-diphospho-N-acetylmuramoyl-L-alanyl-D-glutamyl-meso-2,6-diaminopimeloyl-D-alanyl-D-alanine. UDP-N-acetylmuramoyl-L-alanyl-D-glutamyl-6-carboxy-L-lysyl-D-alanyl-D-alanine + di-trans,poly-cis-Undecaprenyl phosphate <=> UMP + Undecaprenyl-diphospho-N-acetylmuramoyl-L-alanyl-D-glutamyl-meso-2,6-diaminopimeloyl-D-alanyl-D-alanine (R05630, EC 2.7.8.13). Catalysed by phospho-N-acetylmuramoyl-pentapeptide-transferase: CCALI_00969.
- Undecaprenyl-diphospho-N-acetylmuramoyl-L-alanyl-D-glutamyl-meso-2,6-diaminopimeloyl-D-alanyl-D-alanine <=> Undecaprenyl-diphospho-N-acetylmuramoyl-(N-acetylglucosamine)-L-alanyl-D-glutamyl-meso-2,6-diaminopimeloyl-D-alanyl-D-alanine. Undecaprenyl-diphospho-N-acetylmuramoyl-L-alanyl-D-glutamyl-meso-2,6-diaminopimeloyl-D-alanyl-D-alanine + UDP-N-acetyl-alpha-D-glucosamine <=> Undecaprenyl-diphospho-N-acetylmuramoyl-(N-acetylglucosamine)-L-alanyl-D-glutamyl-meso-2,6-diaminopimeloyl-D-alanyl-D-alanine + UDP (R05032, EC 2.4.1.227). Catalysed by UDP-N-acetylglucosamine--N-acetylmuramyl-(pentapeptide) pyrophosphoryl-undecaprenol N-acetylglucosamine transferase: CCALI_00972.
- Cellobiose <=> D-Glucose. Cellobiose + H2O <=> 2 D-Glucose (R00306, EC 3.2.1.21). Catalysed by beta-glucosidase: CCALI_00761.
- Cellodextrin <=> Cellobiose. Cellodextrin + (n-2) H2O <=> (n-2) D-Glucose + Cellobiose (R02887, EC 3.2.1.21). Catalysed by beta-glucosidase: CCALI_00761.
- beta-D-Glucoside <=> D-Glucose. beta-D-Glucoside + H2O <=> D-Glucose + ROH (R03527, EC 3.2.1.21). Catalysed by beta-glucosidase: CCALI_00761.
- 2,5-Dioxopentanoate <=> 2-Oxoglutarate. 2,5-Dioxopentanoate + NAD+ + H2O <=> 2-Oxoglutarate + NADH + H+ (R11768, EC 1.2.1.-). Catalysed by alpha-ketoglutaric semialdehyde dehydrogenase: CCALI_01028.
- L-Xylulose <=> L-Xylulose 1-phosphate. ATP + L-Xylulose <=> ADP + L-Xylulose 1-phosphate (R01902, EC 2.7.1.5). Catalysed by rhamnulokinase: CCALI_01247.
- L-Xylulose 1-phosphate <=> Glycolaldehyde. L-Xylulose 1-phosphate <=> Glycerone phosphate + Glycolaldehyde (R01785, EC 4.1.2.19). Catalysed by rhamnulose-1-phosphate aldolase: CCALI_01718.
- 3-Hydroxyanthranilate <=> Cinnavalininate. 2 3-Hydroxyanthranilate + 4 Oxygen <=> Cinnavalininate + 2 Superoxide + 2 Hydrogen peroxide + 2 H+ (R02670, EC 1.11.1.6). Catalysed by catalase: CCALI_02206.
- Nicotinate D-ribonucleotide <=> Nicotinate. Nicotinate D-ribonucleotide + Diphosphate + ADP + Orthophosphate <=> Nicotinate + 5-Phospho-alpha-D-ribose 1-diphosphate + ATP + H2O + H+ (R01724, EC 6.3.4.21). Catalysed by nicotinate phosphoribosyltransferase: CCALI_02617.
- Nicotinate D-ribonucleotide <=> Nicotinate D-ribonucleoside. Nicotinate D-ribonucleotide + H2O <=> Nicotinate D-ribonucleoside + Orthophosphate (R03346, EC 3.1.3.5). Catalysed by 5'/3'-nucleotidase: CCALI_02544.
- NAD+ <=> NADP+. ATP + NAD+ <=> ADP + NADP+ (R00104, EC 2.7.1.23). Catalysed by NAD+ kinase: CCALI_02174.
- dGDP <=> dGTP. dGTP + Pyruvate <=> dGDP + Phosphoenolpyruvate (R01858, EC 2.7.1.40). Catalysed by pyruvate kinase: CCALI_02546.
- dGDP <=> dGMP. ATP + dGMP <=> ADP + dGDP (R02090, EC 2.7.4.8). Catalysed by guanylate kinase: CCALI_01793.
- dCDP <=> dCMP. ATP + dCMP <=> ADP + dCDP (R01665, EC 2.7.4.25). Catalysed by CMP/dCMP kinase: CCALI_02614.
- Links Enzyme N6-(lipoyl)lysine + 4-Methyl-2-oxopentanoate and [Dihydrolipoyllysine-residue (2-methylpropanoyl)transferase] S-(3-methylbutanoyl)dihydrolipoyllysine. 4-Methyl-2-oxopentanoate + Enzyme N6-(lipoyl)lysine <=> [Dihydrolipoyllysine-residue (2-methylpropanoyl)transferase] S-(3-methylbutanoyl)dihydrolipoyllysine + CO2 (R01702, EC 1.2.4.4). Catalysed by 2-oxoisovalerate dehydrogenase E1 component: CCALI_01287, CCALI_01594.
- L-Alanine <=> D-Alanine (R00401, EC 5.1.1.1). Catalysed by alanine racemase: CCALI_02154.
- Indole <=> L-Tryptophan. L-Serine + Indole <=> L-Tryptophan + H2O (R00674, EC 4.2.1.20). Catalysed by tryptophan synthase alpha chain: CCALI_02664; tryptophan synthase beta chain: CCALI_02665.
- D-Gluconic acid <=> D-Glucono-1,5-lactone. D-Glucono-1,5-lactone + H2O <=> D-Gluconic acid (R01519, EC 3.1.1.17). Catalysed by gluconolactonase: CCALI_00358.
- D-Glucono-1,5-lactone <=> beta-D-Glucose. beta-D-Glucose + NAD+ <=> D-Glucono-1,5-lactone + NADH + H+ (R01520, EC 1.1.1.47). Catalysed by glucose 1-dehydrogenase: CCALI_00269.
- D-Glucono-1,5-lactone <=> beta-D-Glucose. beta-D-Glucose + NADP+ <=> D-Glucono-1,5-lactone + NADPH + H+ (R01521, EC 1.1.1.47). Catalysed by glucose 1-dehydrogenase: CCALI_00269.

This pathway is Metabolic pathways - Chthonomonas calidirosea.
KEGG pathway ccz01100
